One subsystem of AGORA2 Enterococcus faecium E1007, a genome-scale metabolic model of Enterococcus faecium E1007, version 2.01: 12 reactions and 5 genes.

- Glyceraldehyde 3-phosphate + H+ + Pyruvate → CO2 + 1-deoxy-D-xylulose 5-phosphate in the cytosol. 1-deoxy-D-xylulose 5-phosphate synthase (EC 4.1.3.37), encoded by 1138888.3.983.peg.
- 1-deoxy-D-xylulose 5-phosphate + H+ + NADPH → 2-C-methyl-D-erythritol 4-phosphate + NADP+ in the cytosol. 1-deoxy-D-xylulose reductoisomerase (EC 1.1.1.267), no gene assigned.
- 2-C-methyl-D-erythritol 4-phosphate + CTP + H+ → 4-(cytidine 5-diphospho)-2-C-methyl-D-erythritol + Diphosphate in the cytosol. 2-C-methyl-D-erythritol 4-phosphate cytidylyltransferase (EC 2.7.7.60), encoded by OGO_RS05565.
- 4-(cytidine 5-diphospho)-2-C-methyl-D-erythritol + ATP → 2-phospho-4-(cytidine 5-diphospho)-2-C-methyl-D-erythritol + ADP + H+ in the cytosol. 4-(cytidine 5-diphospho)-2-C-methyl-D-erythritol kinase (EC 2.7.1.148), encoded by OGO_RS14990.
- 2-phospho-4-(cytidine 5-diphospho)-2-C-methyl-D-erythritol → 2-C-methyl-D-erythritol 2,4-cyclodiphosphate + CMP in the cytosol. 2-C-methyl-D-erythritol 2,4-cyclodiphosphate synthase (EC 4.6.1.12), no gene assigned.
- 2-C-methyl-D-erythritol 2,4-cyclodiphosphate + NADH → 1-hydroxy-2-methyl-2-(E)-butenyl 4-diphosphate + H2O + NAD+ in the cytosol. 2C-methyl-D-erythritol 2,4 cyclodiphosphate dehydratase (EC 1.17.7.1), no gene assigned.
- 1-hydroxy-2-methyl-2-(E)-butenyl 4-diphosphate + H+ + NADH → Dimethylallyl diphosphate + H2O + NAD+ in the cytosol. 1-hydroxy-2-methyl-2-(E)-butenyl 4-diphosphate reductase (dmpp) (EC 1.17.1.2), no gene assigned.
- 2-trans,6-trans,10-trans-geranylgeranyl diphosphate(3-) + Isopentenyl diphosphate → all-trans-Pentaprenyl diphosphate + Diphosphate in the cytosol. geranylgeranyltranstransferase (EC 2.5.1.81), encoded by OGO_RS14570 or OGO_RS14565.
- Isopentenyl diphosphate + all-trans-Pentaprenyl diphosphate → all-trans-Hexaprenyl diphosphate + Diphosphate in the cytosol. trans-pentaprenyltranstransferase (EC 2.5.1.90), encoded by OGO_RS14570 or OGO_RS14565.
- all-trans-Hexaprenyl diphosphate + Isopentenyl diphosphate → all-trans-Heptaprenyl diphosphate + Diphosphate in the cytosol. trans-hexaprenyltranstransferase (EC 2.5.1.30), encoded by OGO_RS14570 and OGO_RS14565.
- all-trans-Heptaprenyl diphosphate + Isopentenyl diphosphate → all-trans-Octaprenyl diphosphate + Diphosphate in the cytosol. all-trans-Heptaprenyltransferase (EC 2.5.1.90), no gene assigned.
- Farnesyl diphosphate + 4 Isopentenyl diphosphate → all-trans-Heptaprenyl diphosphate + 4 Diphosphate in the cytosol. prenyl transferase (EC 2.5.1.30), no gene assigned.

Subsystem: Terpenoid backbone biosynthesis